A KEGG organism pathway
Organism: Streptomyces tanashiensis (Prokaryotes > Bacteria > Actinomycetota > Streptomyces) (part 6 of 9)
Derived from the reference map by orthology, which does not show that the pathway is active here.

Further reactions
- Very-long-chain acyl-CoA <=> Very-long-chain alpha-carboxyacyl-CoA. ATP + Very-long-chain acyl-CoA + HCO3- <=> ADP + Orthophosphate + Very-long-chain alpha-carboxyacyl-CoA (R13256, EC 6.4.1.-). Catalysed by acetyl-CoA/propionyl-CoA/long-chain acyl-CoA carboxylase, biotin carboxylase, biotin carboxyl carrier protein: LDH80_15610; propionyl-CoA/long-chain acyl-CoA carboxylase carboxyl transferase subunit: LDH80_15580; acyl-CoA carboxylase epsilon subunit: LDH80_15585.
- (2R)-O-Phospho-3-sulfolactate <=> (2R)-3-Sulfolactate. (2R)-O-Phospho-3-sulfolactate + H2O <=> (2R)-3-Sulfolactate + Orthophosphate (R05789, EC 3.1.3.71). Catalysed by 2-phosphosulfolactate phosphatase: LDH80_03820, LDH80_07825.
- (2R)-3-Sulfolactate <=> 3-Sulfopyruvate. (2R)-3-Sulfolactate + NAD+ <=> 3-Sulfopyruvate + NADH + H+ (R07136, EC 1.1.1.37). Catalysed by malate dehydrogenase: LDH80_16085.
- L-Arginine <=> L-Ornithine + Urea. L-Arginine + H2O <=> L-Ornithine + Urea (R00551, EC 3.5.3.1). Catalysed by arginase: LDH80_38590.
- 3-Oxopropanoate <=> Acetyl-CoA. 3-Oxopropanoate + CoA + NAD+ <=> Acetyl-CoA + CO2 + NADH + H+ (R00705, EC 1.2.1.18, 1.2.1.27). Catalysed by malonate-semialdehyde dehydrogenase (acetylating) / methylmalonate-semialdehyde dehydrogenase: mmsA (LDH80_25710).
- 3-Oxopropanoate <=> Acetyl-CoA. 3-Oxopropanoate + CoA + NADP+ <=> Acetyl-CoA + CO2 + NADPH + H+ (R00706, EC 1.2.1.18). Catalysed by malonate-semialdehyde dehydrogenase (acetylating) / methylmalonate-semialdehyde dehydrogenase: mmsA.
- 5-Carboxymethyl-2-hydroxymuconate <=> 5-Carboxy-2-oxohept-3-enedioate (R04379, EC 5.3.3.10). Catalysed by 5-carboxymethyl-2-hydroxymuconate isomerase: LDH80_28135.
- L-Ribulose 5-phosphate <=> D-Xylulose 5-phosphate (R05850, EC 5.1.3.4). Catalysed by L-ribulose-5-phosphate 4-epimerase: araD (LDH80_06010).
- (GalNAc)2 (GlcA)1 (S)1 <=> DWA-2. G13043 + H2O <=> DWA-2 + N-Acetylgalactosamine (R07824, EC 3.2.1.35). Catalysed by hyaluronoglucosaminidase: LDH80_26000.
- Acetoacetate <=> (R)-3-Hydroxybutanoate. (R)-3-Hydroxybutanoate + NAD+ <=> Acetoacetate + NADH + H+ (R01361, EC 1.1.1.30). Catalysed by 3-hydroxybutyrate dehydrogenase: LDH80_03870, LDH80_34070.
- dTDP-3,4-dioxo-2,6-dideoxy-D-glucose <=> dTDP-3-amino-2,3,6-trideoxy-4-keto-D-glucose. dTDP-3,4-dioxo-2,6-dideoxy-D-glucose + L-Glutamate <=> dTDP-3-amino-2,3,6-trideoxy-4-keto-D-glucose + 2-Oxoglutarate (R06631, EC 2.6.1.-). Catalysed by dTDP-3-amino-2,3,6-trideoxy-4-keto-D-glucose/dTDP-3-amino-3,4,6-trideoxy-alpha-D-glucose/dTDP-2,6-dideoxy-D-kanosamine transaminase: LDH80_09665.
- L-Serine <=> Pyruvate. L-Serine <=> Pyruvate + Ammonia (R00220, EC 4.3.1.17, 4.3.1.19). Catalysed by L-serine dehydratase: LDH80_12935; threonine dehydratase: LDH80_02230, ilvA.
- 3-Aminopropanal <=> beta-Alanine. 3-Aminopropanal + NAD+ + H2O <=> beta-Alanine + NADH + H+ (R00904, EC 1.2.1.3). Catalysed by aldehyde dehydrogenase (NAD+): LDH80_15665, LDH80_22190, LDH80_27555, LDH80_30865.
- 8-Amino-7-(carboxyamino)nonanoate <=> Dethiobiotin. 8-Amino-7-(carboxyamino)nonanoate + ATP <=> Dethiobiotin + ADP + Orthophosphate (R12934, EC 6.3.3.3). Catalysed by dethiobiotin synthetase: bioD.
- D-Glucose 1-phosphate <=> CDP-glucose. CTP + D-Glucose 1-phosphate <=> Diphosphate + CDP-glucose (R00956, EC 2.7.7.33). Catalysed by glucose-1-phosphate cytidylyltransferase: LDH80_04810.
- UDP-N-acetyl-alpha-D-glucosamine <=> UDP-N-acetyl-2-amino-2-deoxy-D-glucuronate. UDP-N-acetyl-alpha-D-glucosamine + 2 NAD+ + H2O <=> UDP-N-acetyl-2-amino-2-deoxy-D-glucuronate + 2 NADH + 2 H+ (R00421, EC 1.1.1.136). Catalysed by UDP-N-acetyl-D-glucosamine dehydrogenase: LDH80_16280.
- Decaprenol phosphate + UDP-N-acetyl-D-glucosamine <=> GlcNAc-pyrophosphoryldecaprenol. UDP-N-acetyl-D-glucosamine + Decaprenol phosphate <=> UMP + GlcNAc-pyrophosphoryldecaprenol (R12075, EC 2.7.8.35). Catalysed by UDP-GlcNAc:undecaprenyl-phosphate/decaprenyl-phosphate GlcNAc-1-phosphate transferase: LDH80_13435.
- 1D-myo-Inositol 3-phosphate <=> myo-Inositol. 1D-myo-Inositol 3-phosphate + H2O <=> myo-Inositol + Orthophosphate (R01187, EC 3.1.3.25). Catalysed by myo-inositol-1(or 4)-monophosphatase: LDH80_11010.
- L-Tyrosine <=> 3,4-Dihydroxy-L-phenylalanine. L-Tyrosine + Oxygen <=> 3,4-Dihydroxy-L-phenylalanine + H2O (R00731, EC 1.14.18.1). Catalysed by tyrosinase: LDH80_06280, LDH80_15255.
- 2-Oxo-2,3-dihydrofuran-5-acetate <=> 3-Oxoadipate. 2-Oxo-2,3-dihydrofuran-5-acetate + H2O <=> 3-Oxoadipate (R02991, EC 3.1.1.24). Catalysed by 3-oxoadipate enol-lactonase: LDH80_15930; 3-oxoadipate enol-lactonase / 4-carboxymuconolactone decarboxylase: LDH80_08740, pcaD (LDH80_35505).
- 1-Acyl-sn-glycerol 3-phosphate <=> Phosphatidate. Phosphatidate + CoA <=> 1-Acyl-sn-glycerol 3-phosphate + Acyl-CoA (R02241, EC 2.3.1.51). Catalysed by 1-acyl-sn-glycerol-3-phosphate acyltransferase: LDH80_28625, LDH80_30560, LDH80_31705, LDH80_33375.
- 1,2-Diacyl-sn-glycerol <=> Triacylglycerol. Triacylglycerol + CoA <=> 1,2-Diacyl-sn-glycerol + Acyl-CoA (R02251, EC 2.3.1.20). Catalysed by wax synthase / diacylglycerol O-acyltransferase: LDH80_06420, LDH80_27030.
- cis-4-Hydroxy-D-proline <=> 1-Pyrroline-4-hydroxy-2-carboxylate. cis-4-Hydroxy-D-proline + Acceptor <=> 1-Pyrroline-4-hydroxy-2-carboxylate + Reduced acceptor (R11428, EC 1.5.99.-). Catalysed by D-hydroxyproline dehydrogenase subunit beta: LDH80_04480; D-hydroxyproline dehydrogenase subunit alpha: LDH80_04470.
- 1-Pyrroline-4-hydroxy-2-carboxylate <=> 2,5-Dioxopentanoate. 1-Pyrroline-4-hydroxy-2-carboxylate + H2O <=> 2,5-Dioxopentanoate + Ammonia (R02280, EC 3.5.4.22). Catalysed by 1-pyrroline-4-hydroxy-2-carboxylate deaminase: LDH80_04465, LDH80_10455.
- 2,5-Dioxopentanoate <=> 2-Oxoglutarate. 2,5-Dioxopentanoate + NADP+ + H2O <=> 2-Oxoglutarate + NADPH + H+ (R00264, EC 1.2.1.3). Catalysed by aldehyde dehydrogenase (NAD+): LDH80_15665, LDH80_22190, LDH80_27555, LDH80_30865.
- Prephenate <=> 3-(4-Hydroxyphenyl)pyruvate. Prephenate + NAD+ <=> 3-(4-Hydroxyphenyl)pyruvate + CO2 + NADH + H+ (R01728, EC 1.3.1.12). Catalysed by prephenate dehydrogenase: LDH80_30550.
- Benzyl alcohol <=> Benzaldehyde. Benzyl alcohol + NAD+ <=> Benzaldehyde + NADH + H+ (R01763, EC 1.1.1.90). Catalysed by aryl-alcohol dehydrogenase: LDH80_37820.
- L-Ornithine <=> D-Ornithine (R00672, EC 5.1.1.10). Catalysed by amino-acid racemase: LDH80_25115.
- L-Arogenate <=> L-Phenylalanine. L-Arogenate <=> L-Phenylalanine + H2O + CO2 (R00691, EC 4.2.1.51). Catalysed by prephenate dehydratase: pheA.
- N-Acetyl-D-mannosamine <=> N-Acetylneuraminate. N-Acetylneuraminate + Orthophosphate <=> N-Acetyl-D-mannosamine + Phosphoenolpyruvate + H2O (R01804, EC 2.5.1.56). Catalysed by N-acetylneuraminate synthase: LDH80_15810.
- L-Glutamate 5-semialdehyde <=> L-Glutamate. L-Glutamate 5-semialdehyde + NADP+ + H2O <=> L-Glutamate + NADPH + H+ (R13148, EC 1.2.1.88). Catalysed by 1-pyrroline-5-carboxylate dehydrogenase: pruA (LDH80_12685).
- O-Acetyl-L-serine + Hydrogen sulfide <=> L-Cysteine. O-Acetyl-L-serine + Hydrogen sulfide <=> L-Cysteine + Acetate (R00897, EC 2.5.1.47). Catalysed by cysteine synthase: LDH80_34000, LDH80_37155.
- Betaine aldehyde <=> Betaine. Betaine aldehyde + NAD+ + H2O <=> Betaine + NADH + 2 H+ (R02565, EC 1.2.1.8). Catalysed by betaine-aldehyde dehydrogenase: LDH80_12025, LDH80_12085, LDH80_37835.
- Betaine aldehyde <=> Betaine. Betaine aldehyde + NADP+ + H2O <=> Betaine + NADPH + 2 H+ (R02566, EC 1.2.1.8). Catalysed by betaine-aldehyde dehydrogenase: LDH80_12025, LDH80_12085, LDH80_37835.
- Starch <=> D-Glucose 1-phosphate. Starch + Orthophosphate <=> Amylose + D-Glucose 1-phosphate (R02111, EC 2.4.1.1). Catalysed by glycogen phosphorylase: glgP (LDH80_13040); 4-alpha-glucanotransferase: malQ (LDH80_26010).
- Hexadecanoic acid <=> Palmitoyl-CoA. ATP + Hexadecanoic acid + CoA <=> AMP + Palmitoyl-CoA + Diphosphate (R01280, EC 6.2.1.3). Catalysed by long-chain-fatty-acid---CoA ligase: LDH80_01865, LDH80_05450, LDH80_08235, LDH80_10440, LDH80_22950, LDH80_26505, LDH80_28580, LDH80_33115, LDH80_36110.
- Ubiquinone + NADH + H+ => Ubiquinol + NAD+. Ubiquinone + NADH + H+ + 4 H+ <=> Ubiquinol + NAD+ + 4 H+ (R11945, EC 7.1.1.2). Catalysed by NADH-quinone oxidoreductase subunit A: LDH80_17035, LDH80_17225; NADH-quinone oxidoreductase subunit B: LDH80_17030, LDH80_17220; NADH-quinone oxidoreductase subunit C: LDH80_17025, LDH80_17215; NADH-quinone oxidoreductase subunit D: LDH80_17210, LDH80_22350; NADH-quinone oxidoreductase subunit E: nuoE (LDH80_17205); NADH-quinone oxidoreductase subunit F: nuoF (LDH80_17200); NADH-quinone oxidoreductase subunit G: LDH80_17195; NADH-quinone oxidoreductase subunit H: LDH80_17020, nuoH (LDH80_17190); NADH-quinone oxidoreductase subunit I: LDH80_17015, nuoI (LDH80_17185); NADH-quinone oxidoreductase subunit J: LDH80_17010, LDH80_17180; NADH-quinone oxidoreductase subunit K: nuoK (LDH80_17005), nuoK (LDH80_17175); NADH-quinone oxidoreductase subunit L: LDH80_17000, nuoL (LDH80_17170); NADH-quinone oxidoreductase subunit M: LDH80_16995, LDH80_17165; NADH-quinone oxidoreductase subunit N: LDH80_16990, nuoN (LDH80_17160).
- D-Ribose 5-phosphate <=> 5-Phospho-alpha-D-ribose 1-diphosphate. ATP + D-Ribose 5-phosphate <=> AMP + 5-Phospho-alpha-D-ribose 1-diphosphate (R01049, EC 2.7.6.1). Catalysed by ribose-phosphate pyrophosphokinase: LDH80_23760.
- D-Ribose 5-phosphate + D-Glyceraldehyde 3-phosphate + L-Glutamine <=> Pyridoxal phosphate. D-Ribose 5-phosphate + D-Glyceraldehyde 3-phosphate + L-Glutamine <=> Pyridoxal phosphate + L-Glutamate + 3 H2O + Orthophosphate (R10089, EC 4.3.3.6). Catalysed by pyridoxal 5'-phosphate synthase pdxS subunit: pdxS (LDH80_31955); pyridoxal 5'-phosphate synthase pdxT subunit: pdxT (LDH80_31960).
- 2-Oxoadipate <=> Glutaryl-CoA. 2-Oxoadipate + CoA + NAD+ <=> Glutaryl-CoA + CO2 + NADH + H+ (R01933, EC 1.2.1.-). Catalysed by dihydrolipoyl dehydrogenase: lpdA.
- Cadaverine <=> N-Hydroxycadaverine. Cadaverine + FADH2 + Oxygen <=> N-Hydroxycadaverine + FAD + H2O (R13598, EC 1.14.13.-). Catalysed by putrescine/cadaverine/1,3-diaminopropane N-hydroxylase: LDH80_25480, LDH80_29265.
- Malonyl-[acyl-carrier protein] + Hexadecanoyl-[acp] <=> 3-Oxostearoyl-[acp]. Hexadecanoyl-[acp] + Malonyl-[acyl-carrier protein] <=> 3-Oxostearoyl-[acp] + Acyl-carrier protein + CO2 (R07762, EC 2.3.1.179). Catalysed by 3-oxoacyl-[acyl-carrier-protein] synthase II: LDH80_10415, fabF.
- 3-Oxostearoyl-[acp] <=> (3R)-3-Hydroxyoctadecanoyl-[acyl-carrier protein]. 3-Oxostearoyl-[acp] + NADPH + H+ <=> (3R)-3-Hydroxyoctadecanoyl-[acyl-carrier protein] + NADP+ (R07763, EC 1.1.1.100). Catalysed by 3-oxoacyl-[acyl-carrier protein] reductase: LDH80_08830, LDH80_09305, fabG, LDH80_10580, LDH80_11650, LDH80_23300, LDH80_29815, LDH80_30115, LDH80_36300, LDH80_37210.
- Octanoic acid <=> [Lipoyl-carrier protein E2]-N6-octanoyl-L-lysine. ATP + Octanoic acid + Lipoyl-carrier protein E2 <=> [Lipoyl-carrier protein E2]-N6-octanoyl-L-lysine + AMP + Diphosphate (R12429, EC 6.3.1.20). Catalysed by lipoate---protein ligase: LDH80_08625.
- Retinol <=> Retinal. Retinol + NAD+ <=> Retinal + NADH + H+ (R02124, EC 1.1.1.1). Catalysed by S-(hydroxymethyl)glutathione dehydrogenase / alcohol dehydrogenase: LDH80_27735, LDH80_30870.
- CoA <=> Acyl-carrier protein. CoA + Apo-[acyl-carrier protein] <=> Adenosine 3',5'-bisphosphate + Acyl-carrier protein (R01625, EC 2.7.8.7, 2.7.8.-). Catalysed by holo-[acyl-carrier protein] synthase: LDH80_16475, acpS (LDH80_18200); 4'-phosphopantetheinyl transferase: LDH80_04260, LDH80_34730, LDH80_36540.
- Hexadecanoyl-[acp] <=> Hexadecenoyl-[acyl-carrier protein]. Hexadecanoyl-[acp] + 2 Reduced ferredoxin + Oxygen + 2 H+ <=> Hexadecenoyl-[acyl-carrier protein] + 2 Oxidized ferredoxin + 2 H2O (R08161, EC 1.14.19.2). Catalysed by acyl-[acyl-carrier protein] desaturase: LDH80_07980.
- Acetoacetyl-CoA <=> Acetoacetate. Succinyl-CoA + Acetoacetate <=> Succinate + Acetoacetyl-CoA (R00410, EC 2.8.3.5). Catalysed by 3-oxoacid CoA-transferase subunit A: LDH80_03880, LDH80_35480; 3-oxoacid CoA-transferase subunit B: LDH80_03885, LDH80_35485.
- Acetoacetyl-CoA <=> Acetoacetate. ATP + Acetoacetate + CoA <=> AMP + Diphosphate + Acetoacetyl-CoA (R01357, EC 6.2.1.16). Catalysed by acetoacetyl-CoA synthetase: LDH80_32640.
- Acetoacetyl-CoA <=> (S)-3-Hydroxybutanoyl-CoA. (S)-3-Hydroxybutanoyl-CoA + NADP+ <=> Acetoacetyl-CoA + NADPH + H+ (R01976, EC 1.1.1.157). Catalysed by 3-hydroxybutyryl-CoA dehydrogenase: LDH80_08480, LDH80_13340, LDH80_20595, LDH80_31590.
- (S)-3-Hydroxybutanoyl-CoA <=> (R)-3-Hydroxybutanoyl-CoA (R03276, EC 5.1.2.3). Catalysed by 3-hydroxyacyl-CoA dehydrogenase / enoyl-CoA hydratase / 3-hydroxybutyryl-CoA epimerase: LDH80_07905.
- Butanoyl-CoA <=> Crotonoyl-CoA. Butanoyl-CoA + NADP+ <=> Crotonoyl-CoA + NADPH + H+ (R09738, EC 1.3.1.86). Catalysed by crotonyl-CoA reductase: ccrA (LDH80_08490).
- Crotonoyl-CoA <=> Butanoyl-CoA. Butanoyl-CoA + NAD+ <=> Crotonoyl-CoA + NADH + H+ (R01171, EC 1.3.1.44). Catalysed by enoyl-[acyl-carrier protein] reductase / trans-2-enoyl-CoA reductase (NAD+): fabV.
- 3-Oxopropanoate <=> beta-Alanine. beta-Alanine + 2-Oxoglutarate <=> 3-Oxopropanoate + L-Glutamate (R00908, EC 2.6.1.19, 2.6.1.55). Catalysed by 4-aminobutyrate aminotransferase: LDH80_08660; 4-aminobutyrate aminotransferase / (S)-3-amino-2-methylpropionate transaminase / 5-aminovalerate transaminase: gabT; taurine---2-oxoglutarate transaminase: LDH80_21550.
- Propanoyl-CoA <=> Propanoyl phosphate. Propanoyl-CoA + Orthophosphate <=> Propanoyl phosphate + CoA (R00921, EC 2.3.1.8). Catalysed by phosphate acetyltransferase: pta.
- Methylmalonate <=> (R)-Methylmalonyl-CoA. Methylmalonate + CoA + ATP <=> (R)-Methylmalonyl-CoA + AMP + Diphosphate (R03383, EC 6.2.1.-). Catalysed by malonyl-CoA/methylmalonyl-CoA synthetase: LDH80_27060.
- Propanoyl-CoA <=> 2-Methylacetoacetyl-CoA. Propanoyl-CoA + Acetyl-CoA <=> CoA + 2-Methylacetoacetyl-CoA (R00927, EC 2.3.1.16). Catalysed by acetyl-CoA acyltransferase: LDH80_10135, LDH80_27685.
- Propanoyl-CoA <=> Enzyme N6-(S-propyldihydrolipoyl)lysine. Propanoyl-CoA + Enzyme N6-(dihydrolipoyl)lysine <=> CoA + Enzyme N6-(S-propyldihydrolipoyl)lysine (R10998, EC 2.3.1.168). Catalysed by 2-oxoisovalerate dehydrogenase E2 component (dihydrolipoyl transacylase): LDH80_20620, LDH80_20705.
- 2,5-Dichloro-4-oxohex-2-enedioate <=> 2,5-Dichloro-carboxymethylenebut-2-en-4-olide. 2,5-Dichloro-carboxymethylenebut-2-en-4-olide + H2O <=> 2,5-Dichloro-4-oxohex-2-enedioate (R06835, EC 3.1.1.45). Catalysed by carboxymethylenebutenolidase: LDH80_00800.
- Fumarate <=> L-Aspartate. L-Aspartate <=> Fumarate + Ammonia (R00490, EC 4.3.1.1). Catalysed by aspartate ammonia-lyase: LDH80_05030.
- L-Glutamate <=> L-Glutamine. L-Glutamine + H2O <=> L-Glutamate + Ammonia (R00256, EC 3.5.1.2, 6.3.5.5). Catalysed by glutaminase: LDH80_04930, glsA (LDH80_36930); carbamoyl-phosphate synthase large subunit: carB; carbamoyl-phosphate synthase small subunit: carA; phosphoribosylformylglycinamidine synthase subunit PurQ / glutaminase: purQ.
- L-Glutamate <=> D-Glutamate (R00260, EC 5.1.1.3). Catalysed by glutamate racemase: LDH80_34050.
- 2-Oxoglutarate <=> L-Glutamate. 2 L-Glutamate + NADP+ <=> L-Glutamine + 2-Oxoglutarate + NADPH + H+ (R00114, EC 1.4.1.13). Catalysed by glutamate synthase (NADPH) large chain: gltB; glutamate synthase (NADPH) small chain: LDH80_29140.
- L-Glutamate <=> (S)-1-Pyrroline-5-carboxylate. (S)-1-Pyrroline-5-carboxylate + NAD+ + 2 H2O <=> L-Glutamate + NADH + H+ (R00707, EC 1.2.1.88). Catalysed by 1-pyrroline-5-carboxylate dehydrogenase: pruA.
- 2-Oxoglutarate <=> L-Glutamate. L-Glutamate + NAD+ + H2O <=> 2-Oxoglutarate + Ammonia + NADH + H+ (R00243, EC 1.4.1.2, 1.4.1.3). Catalysed by glutamate dehydrogenase (NAD(P)+): LDH80_07605; glutamate dehydrogenase: LDH80_24595.
- Glycine + 2-Oxoglutarate <=> Glyoxylate + L-Glutamate. Glycine + H2O + Oxygen <=> Glyoxylate + Ammonia + Hydrogen peroxide (R00366, EC 1.4.3.3). Catalysed by D-amino-acid oxidase: LDH80_07840.
- Glyoxylate <=> 2-Hydroxy-3-oxopropanoate. 2 Glyoxylate <=> 2-Hydroxy-3-oxopropanoate + CO2 (R00013, EC 4.1.1.47). Catalysed by tartronate-semialdehyde synthase: gcl (LDH80_09025).
- (4R)-4-Hydroxy-2-oxoglutarate <=> L-erythro-4-Hydroxyglutamate. L-erythro-4-Hydroxyglutamate + 2-Oxoglutarate <=> (4R)-4-Hydroxy-2-oxoglutarate + L-Glutamate (R05052, EC 2.6.1.1). Catalysed by aspartate aminotransferase: LDH80_07105, LDH80_16880.
- L-erythro-4-Hydroxyglutamate <=> L-1-Pyrroline-3-hydroxy-5-carboxylate. L-1-Pyrroline-3-hydroxy-5-carboxylate + NAD+ + 2 H2O <=> L-erythro-4-Hydroxyglutamate + NADH + H+ (R04444, EC 1.2.1.88). Catalysed by 1-pyrroline-5-carboxylate dehydrogenase: pruA.
- L-erythro-4-Hydroxyglutamate <=> L-1-Pyrroline-3-hydroxy-5-carboxylate. L-1-Pyrroline-3-hydroxy-5-carboxylate + NADP+ + 2 H2O <=> L-erythro-4-Hydroxyglutamate + NADPH + H+ (R04445, EC 1.2.1.88). Catalysed by 1-pyrroline-5-carboxylate dehydrogenase: pruA.
- L-erythro-4-Hydroxyglutamate <=> L-4-Hydroxyglutamate semialdehyde. L-erythro-4-Hydroxyglutamate + NADH + H+ <=> L-4-Hydroxyglutamate semialdehyde + NAD+ + H2O (R05051, EC 1.2.1.88). Catalysed by 1-pyrroline-5-carboxylate dehydrogenase: pruA.
- Glyoxylate <=> Glycolate. Glycolate + Acceptor <=> Glyoxylate + Reduced acceptor (R00476, EC 1.1.99.14). Catalysed by glycolate dehydrogenase FAD-linked subunit: LDH80_24925.
- Hydroxypyruvate <=> 2-Hydroxy-3-oxopropanoate (R01394, EC 5.3.1.22). Catalysed by hydroxypyruvate isomerase: LDH80_08995.
- Glycine <=> L-2-Amino-3-oxobutanoic acid. Acetyl-CoA + Glycine <=> CoA + L-2-Amino-3-oxobutanoic acid (R00371, EC 2.3.1.29). Catalysed by glycine C-acetyltransferase: LDH80_05480.
- Glycine <=> L-Threonine. L-Threonine <=> Glycine + Acetaldehyde (R00751, EC 4.1.2.48). Catalysed by threonine aldolase: LDH80_33825.
- L-Threonine <=> L-2-Amino-3-oxobutanoic acid. L-Threonine + NAD+ <=> L-2-Amino-3-oxobutanoic acid + NADH + H+ (R01465, EC 1.1.1.103). Catalysed by threonine 3-dehydrogenase: tdh (LDH80_05485).
- alpha-Aminopropiononitrile <=> Alanine. alpha-Aminopropiononitrile + 2 H2O <=> Alanine + Ammonia (R03542, EC 3.5.5.1). Catalysed by nitrilase: LDH80_04045.
- gamma-Amino-gamma-cyanobutanoate <=> Glutamate. gamma-Amino-gamma-cyanobutanoate + 2 H2O <=> Glutamate + Ammonia (R01887, EC 3.5.5.1). Catalysed by nitrilase: LDH80_04045.
- (S)-Lactate <=> Acetate. (S)-Lactate + Oxygen <=> Acetate + CO2 + H2O (R00319, EC 1.13.12.4). Catalysed by lactate 2-monooxygenase: LDH80_36470.
- Acetate <=> Acetyl-CoA. ATP + Acetate + CoA <=> ADP + Acetyl-CoA + Orthophosphate (R00229, EC 6.2.1.13). Catalysed by acetate---CoA ligase (ADP-forming): LDH80_11410, LDH80_17385.
- Acetate <=> Acetyl adenylate. ATP + Acetate <=> Diphosphate + Acetyl adenylate (R00316, EC 6.2.1.1). Catalysed by acetyl-CoA synthetase: LDH80_09055, LDH80_09240, acs.
- Acetyl adenylate <=> Acetyl-CoA. Acetyl adenylate + CoA <=> AMP + Acetyl-CoA (R00236, EC 6.2.1.1). Catalysed by acetyl-CoA synthetase: LDH80_09055, LDH80_09240, acs.
- Acetaldehyde <=> Acetate. Acetaldehyde + NAD+ + H2O <=> Acetate + NADH + H+ (R00710, EC 1.2.1.3). Catalysed by aldehyde dehydrogenase (NAD+): LDH80_15665, LDH80_22190, LDH80_27555, LDH80_30865.
- Acetaldehyde <=> Acetate. Acetaldehyde + NADP+ + H2O <=> Acetate + NADPH + H+ (R00711, EC 1.2.1.-). Catalysed by aldehyde dehydrogenase: LDH80_02710.
- Acetyl phosphate <=> Acetate. Acetyl phosphate + H2O <=> Acetate + Orthophosphate (R00317, EC 3.6.1.7). Catalysed by acylphosphatase: LDH80_12330.
- Pyruvate <=> Acetyl-CoA. Acetyl-CoA + Formate <=> CoA + Pyruvate (R00212, EC 2.3.1.54). Catalysed by formate C-acetyltransferase: pflB (LDH80_23320).
- Pyruvate <=> (R)-Lactate. (R)-Lactate + Acceptor <=> Pyruvate + Reduced acceptor (R00297, EC 1.1.99.6). Catalysed by D-lactate dehydrogenase: LDH80_33520.
- Pyruvate <=> (R)-Lactate. (R)-Lactate + NAD+ <=> Pyruvate + NADH + H+ (R00704, EC 1.1.1.28). Catalysed by D-lactate dehydrogenase: LDH80_28640.
- Pyruvate <=> L-Cysteine. L-Cysteine + H2O <=> Hydrogen sulfide + Pyruvate + Ammonia (R00782, EC 4.4.1.1, 4.4.1.13). Catalysed by cystathionine gamma-lyase: LDH80_20145; cysteine-S-conjugate beta-lyase: LDH80_21385.
- L-Cystine <=> Thiocysteine. L-Cystine + H2O <=> Pyruvate + Ammonia + Thiocysteine (R02408, EC 4.4.1.1, 4.4.1.13). Catalysed by cystathionine gamma-lyase: LDH80_20145; cysteine-S-conjugate beta-lyase: LDH80_21385.
- L-Cysteate <=> 3-Sulfopyruvate. L-Cysteate + 2-Oxoglutarate <=> 3-Sulfopyruvate + L-Glutamate (R02433, EC 2.6.1.1). Catalysed by aspartate aminotransferase: LDH80_07105, LDH80_16880.
- D-Alanine <=> D-Alanyl-D-alanine. ATP + 2 D-Alanine <=> ADP + Orthophosphate + D-Alanyl-D-alanine (R01150, EC 6.3.2.4). Catalysed by D-alanine-D-alanine ligase: LDH80_12425.
- Pyruvate <=> Mercaptopyruvate. Mercaptopyruvate + Thioredoxin <=> Hydrogen sulfide + Pyruvate + Thioredoxin disulfide (R03105, EC 2.8.1.2). Catalysed by thiosulfate/3-mercaptopyruvate sulfurtransferase: LDH80_09260, LDH80_11040, LDH80_18805.
- L-Cysteine <=> D-Cysteine (R00903, EC 5.1.1.10). Catalysed by amino-acid racemase: LDH80_25115.
- D-Cysteine <=> Pyruvate. D-Cysteine + H2O <=> Hydrogen sulfide + Ammonia + Pyruvate (R01874, EC 4.4.1.15). Catalysed by D-cysteine desulfhydrase: LDH80_06600.
- Pyruvate <=> Acetate. Pyruvate + Ubiquinone + H2O <=> Acetate + Ubiquinol + CO2 (R03145, EC 1.2.5.1). Catalysed by pyruvate dehydrogenase (quinone): LDH80_09490.
- 3-Sulfinylpyruvate <=> 3-Sulfino-L-alanine. 3-Sulfino-L-alanine + 2-Oxoglutarate <=> 3-Sulfinylpyruvate + L-Glutamate (R02619, EC 2.6.1.1). Catalysed by aspartate aminotransferase: LDH80_07105, LDH80_16880.
- L-Cysteine + [Enzyme]-cysteine <=> [Enzyme]-S-sulfanylcysteine. [Enzyme]-cysteine + L-Cysteine <=> [Enzyme]-S-sulfanylcysteine + L-Alanine (R07460, EC 2.8.1.7). Catalysed by cysteine desulfurase: LDH80_12865, LDH80_28465.
- 3-Sulfino-L-alanine <=> Hypotaurine. 3-Sulfino-L-alanine <=> Hypotaurine + CO2 (R02466, EC 4.1.1.15). Catalysed by glutamate decarboxylase: LDH80_21075, LDH80_37685.
- Taurine <=> L-Cysteate. L-Cysteate <=> Taurine + CO2 (R01682, EC 4.1.1.15). Catalysed by glutamate decarboxylase: LDH80_21075, LDH80_37685.
- Taurine <=> Sulfoacetaldehyde. Taurine + 2-Oxoglutarate <=> Sulfoacetaldehyde + L-Glutamate (R01684, EC 2.6.1.55). Catalysed by taurine---2-oxoglutarate transaminase: LDH80_21550.
- Mercaptopyruvate <=> L-Cysteine. L-Cysteine + 2-Oxoglutarate <=> Mercaptopyruvate + Glutamate (R00896, EC 2.6.1.1). Catalysed by aspartate aminotransferase: LDH80_07105, LDH80_16880.
- Phosphoenolpyruvate <=> Pyruvate. Nucleoside triphosphate + Pyruvate <=> NDP + Phosphoenolpyruvate (R02320, EC 2.7.1.40). Catalysed by pyruvate kinase: pyk.
- Phosphoenolpyruvate <=> Enolpyruvoyl-2-diphospho-5'-guanosine. Phosphoenolpyruvate + GTP <=> Enolpyruvoyl-2-diphospho-5'-guanosine + Diphosphate (R12646, EC 2.7.7.105). Catalysed by 2-phospho-L-lactate/phosphoenolpyruvate guanylyltransferase: cofC.
- Enolpyruvoyl-2-diphospho-5'-guanosine <=> Dehydro coenzyme F420-0. Enolpyruvoyl-2-diphospho-5'-guanosine + 7,8-Didemethyl-8-hydroxy-5-deazariboflavin <=> GMP + Dehydro coenzyme F420-0 (R12648, EC 2.7.8.28). Catalysed by LPPG:FO 2-phospho-L-lactate transferase: cofD.
- Dehydro coenzyme F420-0 <=> Coenzyme F420-0. Coenzyme F420-0 + FMN <=> Dehydro coenzyme F420-0 + Reduced FMN (R12720, EC 1.3.8.17). Catalysed by dehydro coenzyme F420 reductase / coenzyme F420-0:L-glutamate ligase / coenzyme F420-1:gamma-L-glutamate ligase: LDH80_24405.
- Oxaloacetate <=> L-Aspartate. L-Aspartate + H2O + Oxygen <=> Oxaloacetate + Ammonia + Hydrogen peroxide (R00357, EC 1.4.3.16). Catalysed by L-aspartate oxidase: LDH80_22395.
- 2-Oxoglutarate <=> Succinyl-CoA. 2-Oxoglutarate + CoA + NAD+ <=> Succinyl-CoA + CO2 + NADH + H+ (R08549, EC 1.2.1.105). Catalysed by dihydrolipoyl dehydrogenase: lpdA; multifunctional 2-oxoglutarate metabolism enzyme: LDH80_13735.
- D-Glutamate <=> D-Glutamine. D-Glutamine + H2O <=> D-Glutamate + Ammonia (R01579, EC 3.5.1.2). Catalysed by glutaminase: LDH80_04930, glsA; phosphoribosylformylglycinamidine synthase subunit PurQ / glutaminase: purQ.
- L-Glutamine <=> D-Glutamine (R00579, EC 5.1.1.10). Catalysed by amino-acid racemase: LDH80_25115.
- (3S)-Citramalyl-CoA <=> (S)-2-Methylmalate. Succinyl-CoA + (S)-2-Methylmalate <=> Succinate + (3S)-Citramalyl-CoA (R03154, EC 2.8.3.22). Catalysed by itaconate CoA-transferase: LDH80_30790.
- trans,trans-Farnesyl diphosphate <=> (1E,4S,5E,7R)-Germacra-1(10),5-dien-11-ol. trans,trans-Farnesyl diphosphate + H2O <=> (1E,4S,5E,7R)-Germacra-1(10),5-dien-11-ol + Diphosphate (R07647, EC 4.2.3.22). Catalysed by germacradienol/geosmin synthase: LDH80_05320.
- 2-Methylpropanoyl-CoA <=> 2-Methylprop-2-enoyl-CoA. 2-Methylpropanoyl-CoA + Acceptor <=> 2-Methylprop-2-enoyl-CoA + Reduced acceptor (R02661, EC 1.3.8.5, 1.3.8.7). Catalysed by acyl-CoA dehydrogenase: LDH80_07405, LDH80_10250, LDH80_31015, LDH80_36785; short-chain 2-methylacyl-CoA dehydrogenase: LDH80_10540, LDH80_25495.
- 2-Methylprop-2-enoyl-CoA <=> (S)-3-Hydroxyisobutyryl-CoA. 2-Methylprop-2-enoyl-CoA + H2O <=> (S)-3-Hydroxyisobutyryl-CoA (R04224, EC 4.2.1.17). Catalysed by enoyl-CoA hydratase: LDH80_12965; 3-hydroxyacyl-CoA dehydrogenase / enoyl-CoA hydratase / 3-hydroxybutyryl-CoA epimerase: LDH80_07905.
- (S)-Methylmalonate semialdehyde <=> Propanoyl-CoA. (S)-Methylmalonate semialdehyde + CoA + NAD+ <=> Propanoyl-CoA + CO2 + NADH + H+ (R00935, EC 1.2.1.27). Catalysed by malonate-semialdehyde dehydrogenase (acetylating) / methylmalonate-semialdehyde dehydrogenase: mmsA.
- (S)-Methylmalonate semialdehyde <=> Methylmalonate. (S)-Methylmalonate semialdehyde + NAD+ + H2O <=> Methylmalonate + NADH + H+ (R03869, EC 1.2.1.3). Catalysed by aldehyde dehydrogenase (NAD+): LDH80_15665, LDH80_22190, LDH80_27555, LDH80_30865.
- (S)-Methylmalonate semialdehyde <=> L-3-Aminoisobutanoate. L-3-Aminoisobutanoate + 2-Oxoglutarate <=> (S)-Methylmalonate semialdehyde + L-Glutamate (R04188, EC 2.6.1.22). Catalysed by 4-aminobutyrate aminotransferase / (S)-3-amino-2-methylpropionate transaminase / 5-aminovalerate transaminase: gabT.
- 2-Methylpropanoyl-CoA <=> [Dihydrolipoyllysine-residue (2-methylpropanoyl)transferase] S-(2-methylpropanoyl)dihydrolipoyllysine. 2-Methylpropanoyl-CoA + Enzyme N6-(dihydrolipoyl)lysine <=> CoA + [Dihydrolipoyllysine-residue (2-methylpropanoyl)transferase] S-(2-methylpropanoyl)dihydrolipoyllysine (R02662, EC 2.3.1.168). Catalysed by 2-oxoisovalerate dehydrogenase E2 component (dihydrolipoyl transacylase): LDH80_20620, LDH80_20705.
- Phenylpyruvate <=> 2-Hydroxyphenylacetate. Phenylpyruvate + Oxygen <=> 2-Hydroxyphenylacetate + CO2 (R01372, EC 1.13.11.27). Catalysed by 4-hydroxyphenylpyruvate dioxygenase: hppD.
- 2-Phenylacetamide <=> Phenylacetic acid. 2-Phenylacetamide + H2O <=> Phenylacetic acid + Ammonia (R02540, EC 3.5.1.4). Catalysed by amidase: LDH80_10825, LDH80_34220, LDH80_37165, LDH80_37520.
- Maleylpyruvate <=> 3-Fumarylpyruvate (R03868, EC 5.2.1.4). Catalysed by maleylpyruvate isomerase: LDH80_29535.
- L-Phenylalanine <=> 2-Phenylacetamide. L-Phenylalanine + Oxygen <=> 2-Phenylacetamide + CO2 (R00698, EC 1.11.1.21). Catalysed by catalase-peroxidase: katG (LDH80_06945), katG (LDH80_34670).
- L-Tyrosine + 3,4-Dihydroxy-L-phenylalanine <=> Dopaquinone. 3,4-Dihydroxy-L-phenylalanine + L-Tyrosine + Oxygen <=> Dopaquinone + 3,4-Dihydroxy-L-phenylalanine + H2O (R02078, EC 1.14.18.1). Catalysed by tyrosinase: LDH80_06280, LDH80_15255.
- L-Tyrosine <=> L-Tyrosyl-[pcp]. L-Tyrosine + Peptidyl-carrier protein + ATP <=> L-Tyrosyl-[pcp] + AMP + Diphosphate (R06751). Catalysed by novobiocin biosynthesis protein NovH: LDH80_10560.
- L-Tyrosyl-[pcp] <=> beta-Hydroxy-L-tyrosyl-[pcp]. L-Tyrosyl-[pcp] + Oxygen <=> beta-Hydroxy-L-tyrosyl-[pcp] + H2O (R06752). Catalysed by novobiocin biosynthesis protein NovI: LDH80_10555.
- 4-Hydroxyphenylacetate <=> 3,4-Dihydroxyphenylacetate. 4-Hydroxyphenylacetate + Oxygen + NADH + H+ <=> 3,4-Dihydroxyphenylacetate + NAD+ + H2O (R02698, EC 1.14.14.9). Catalysed by 4-hydroxyphenylacetate 3-monooxygenase: LDH80_13060.
- Mandelonitrile <=> Prunasin. Prunasin + H2O <=> Mandelonitrile + D-Glucose (R02558, EC 3.2.1.21). Catalysed by beta-glucosidase: LDH80_13710, LDH80_27145; beta-glucosidase: LDH80_06805, LDH80_06980, LDH80_35575, LDH80_38285, LDH80_38315.
- Prunasin <=> Amygdalin. Prunasin + D-Glucose <=> Amygdalin + H2O (R02985, EC 3.2.1.21). Catalysed by beta-glucosidase: LDH80_13710, LDH80_27145; beta-glucosidase: LDH80_06805, LDH80_06980, LDH80_35575, LDH80_38285, LDH80_38315.
- Quercetin <=> Isoquercitrin. Isoquercitrin + H2O <=> Quercetin + beta-D-Glucose (R13065, EC 3.2.1.21). Catalysed by beta-glucosidase: LDH80_13710, LDH80_27145; beta-glucosidase: LDH80_06805, LDH80_06980, LDH80_35575, LDH80_38285, LDH80_38315.
- 4-Coumaryl alcohol <=> p-Hydroxyphenyl lignin (R04007, EC 1.11.1.21). Catalysed by catalase-peroxidase: katG.
- Coniferyl alcohol <=> Guaiacyl lignin (R02596, EC 1.11.1.21). Catalysed by catalase-peroxidase: katG.
- Sinapyl alcohol <=> Syringyl lignin (R03919, EC 1.11.1.21). Catalysed by catalase-peroxidase: katG.
- Itaconate <=> Itaconyl-CoA. ATP + Itaconate + CoA <=> ADP + Orthophosphate + Itaconyl-CoA (R02404, EC 6.2.1.5). Catalysed by succinyl-CoA synthetase alpha subunit: sucD; succinyl-CoA synthetase beta subunit: sucC.
- Itaconate <=> Itaconyl-CoA. Succinyl-CoA + Itaconate <=> Succinate + Itaconyl-CoA (R02407, EC 2.8.3.-). Catalysed by itaconate CoA-transferase: LDH80_30790.
- 2-Deoxy-5-keto-D-gluconic acid 6-phosphate <=> 2-Deoxy-5-keto-D-gluconic acid. 2-Deoxy-5-keto-D-gluconic acid + ATP <=> 2-Deoxy-5-keto-D-gluconic acid 6-phosphate + ADP (R05661, EC 2.7.1.92). Catalysed by 5-dehydro-2-deoxygluconokinase: iolC (LDH80_25695).
- D-Fructose 6-phosphate <=> D-Fructose 1,6-bisphosphate. Diphosphate + D-Fructose 6-phosphate <=> Orthophosphate + D-Fructose 1,6-bisphosphate (R00764, EC 2.7.1.90). Catalysed by ATP-dependent phosphofructokinase / diphosphate-dependent phosphofructokinase: LDH80_13150, LDH80_33405.
- D-Ribulose 5-phosphate <=> D-Ribulose. ATP + D-Ribulose <=> ADP + D-Ribulose 5-phosphate (R01526, EC 2.7.1.16). Catalysed by L-ribulokinase: araB (LDH80_06020).
- GTP <=> Guanosine 3'-diphosphate 5'-triphosphate. ATP + GTP <=> AMP + Guanosine 3'-diphosphate 5'-triphosphate (R00429, EC 2.7.6.5). Catalysed by GTP diphosphokinase / guanosine-3',5'-bis(diphosphate) 3'-diphosphatase: LDH80_11330, LDH80_32005.
- Guanosine 3'-diphosphate 5'-triphosphate <=> Guanosine 3',5'-bis(diphosphate). Guanosine 3'-diphosphate 5'-triphosphate + H2O <=> Guanosine 3',5'-bis(diphosphate) + Orthophosphate (R03409, EC 3.6.1.11, 3.6.1.40). Catalysed by exopolyphosphatase / guanosine-5'-triphosphate,3'-diphosphate pyrophosphatase: LDH80_22520, LDH80_24060.

This pathway is Metabolic pathways - Streptomyces tanashiensis.
KEGG pathway staa01100
